Path2Models BMID000000141675: Reactions with no subsystem (part 5 of 5)
Organism: Streptomyces sp. SirexAA-E
687 reactions and 693 genes.

- alpha-maltotetraose + alpha-D-glucose 1-phosphate(2-) ⇌ glycogen + phosphate in the intracellular. MNXR37145_i (EC 2.4.1.1), encoded by MetaCyc_GHMW_4712_MONOMER.
- limit dextrin + alpha-D-glucose 1-phosphate(2-) ⇌ glycogen + phosphate in the intracellular. MNXR61973_i (EC 2.4.1.1), encoded by MetaCyc_GHMW_4712_MONOMER.
- a long-linear glucan + phosphate ⇌ a long-linear glucan + alpha-D-glucose 1-phosphate(2-) in the intracellular. MNXR37629_i (EC 2.4.1.1), encoded by MetaCyc_GHMW_4712_MONOMER.
- a linear malto-oligosaccharide + phosphate ⇌ a linear malto-oligosaccharide + alpha-D-glucose 1-phosphate(2-) in the intracellular. MNXR37560_i (EC 2.4.1.1), encoded by MetaCyc_GHMW_4712_MONOMER.
- alpha-maltotriose + alpha-D-glucose 1-phosphate(2-) ⇌ alpha-maltotetraose + phosphate in the intracellular. MNXR39737_i (EC 2.4.1.1), encoded by MetaCyc_GHMW_4712_MONOMER.
- beta-D-glucose + alpha-maltotetraose ⇌ alpha-maltotriose + beta-maltose in the intracellular. MNXR39730_i (EC 2.4.1.25), encoded by MetaCyc_GHMW_2103_MONOMER.
- alpha,alpha-trehalose ⇌ beta-maltose in the intracellular. MNXR36980_i (EC 5.4.99.16), encoded by MetaCyc_GHMW_4710_MONOMER.
- starch + H2O ⇌ glucose + beta-maltose in the intracellular. MNXR61672_i (EC 3.2.1.1), encoded by MetaCyc_GHMW_360_MONOMER or MetaCyc_GHMW_1656_MONOMER or MetaCyc_GHMW_1663_MONOMER or MetaCyc_GHMW_5767_MONOMER or MetaCyc_GHMW_6369_MONOMER.
- alpha-D-glucose 1-phosphate(2-) ⇌ a debranched limit dextrin + phosphate in the intracellular. MNXR37839_i (EC 2.4.1.1), encoded by MetaCyc_GHMW_4712_MONOMER.
- beta-D-glucose + a debranched limit dextrin ⇌ a limit dextrin with short branches + H2O in the intracellular. MNXR19762_i (EC 3.2.1.33), no gene assigned.
- limit dextrin ⇌ a limit dextrin with short branches in the intracellular. MNXR63669_i (EC 2.4.1.25), encoded by MetaCyc_GHMW_2103_MONOMER.
- H(+) + UDP + cholesteryl beta-D-glucoside ⇌ cholesterol + UDP-D-glucose(2-) in the intracellular. MNXR62551_i (EC 2.4.1.173), encoded by MetaCyc_GHMW_6065_MONOMER.
- H(+) + 3-O-β-D-glucosyl-β-sitosterol + UDP ⇌ sitosterol + UDP-D-glucose(2-) in the intracellular. MNXR62552_i (EC 2.4.1.173), encoded by MetaCyc_GHMW_6065_MONOMER.
- H(+) + stigmasterol 3-O-β-D-glucoside + UDP ⇌ UDP-D-glucose(2-) + phytosterol in the intracellular. MNXR58176_i (EC 2.4.1.173), encoded by MetaCyc_GHMW_6065_MONOMER.
- H(+) + UDP + solasodine 3-O-β-D-glucopyranoside ⇌ UDP-D-glucose(2-) + solasodine in the intracellular. MNXR62549_i (EC 2.4.1.173), no gene assigned.
- H(+) + 3-O-β-D-glucosyl-brassicasterol + UDP ⇌ brassicasterol + UDP-D-glucose(2-) in the intracellular. MNXR62550_i (EC 2.4.1.173), encoded by MetaCyc_GHMW_6065_MONOMER.
- H2O + cis-aconitate(3-) ⇌ D-threo-isocitrate(3-) in the intracellular. MNXR444_i (EC 4.2.1.3), encoded by MetaCyc_GHMW_5302_MONOMER.
- a cis-3-enoyl-CoA ⇌ a trans-2-enoyl-CoA in the intracellular. MNXR20332_i (EC 5.3.3.8), encoded by MetaCyc_GHMW_5979_MONOMER.
- H(+) + HSO(3)(-) ⇌ HSO(3)(-) in the intracellular. MNXR23192_i, no gene assigned.
- isocitrate(3-) ⇌ citrate in the intracellular. citrate hydroxymutase (EC 4.2.1.3), encoded by SACTE_5220.
- (2S)-2-isopropylmalate(2-) ⇌ (2R,3S)-3-isopropylmalate(2-) in the intracellular. 3-isopropylmalate dehydratase (EC 4.2.1.33), encoded by SACTE_4772 or SACTE_4773 or MetaCyc_GHMW_4850_MONOMER or MetaCyc_GHMW_4851_MONOMER.
- cyclic- 3,4-O-oxalyl-L-threonate ⇌ cyclic-2,3-O-oxalyl-L-threonate in the intracellular. MNXR22400_i, no gene assigned.
- 2,3-diketogulonate ⇌ 2-carboxy-L-xylonolactone in the intracellular. MNXR22398_i, no gene assigned.
- H2O + 2-carboxy-L-xylonolactone ⇌ H(+) + 2-carboxy-L-threo-pentonate in the intracellular. MNXR22399_i, no gene assigned.
- beta-D-ribose ⇌ aldehydo-D-ribose in the intracellular. MNXR24255_i, no gene assigned.
- H2O + adenosine ⇌ adenine + aldehydo-D-ribose in the intracellular. MNXR20082_i (EC 3.2.2.7), no gene assigned.
- H(+) + ADP + D-ribose 5-phosphate ⇌ aldehydo-D-ribose + ATP in the intracellular. MNXR62118_i (EC 2.7.1.15), encoded by MetaCyc_GHMW_1472_MONOMER.
- H2O + uridine ⇌ uracil + aldehydo-D-ribose in the intracellular. MNXR6175_i (EC 3.2.2.3), no gene assigned.
- H2O + guanosine ⇌ aldehydo-D-ribose + guanine in the intracellular. MNXR24172_i (EC 3.2.2.1), no gene assigned.
- uracil + an AP(apurinic or apyrimidinic) site created by glycosylic bond cleavage ⇌ a DNA with uracil in the intracellular. MNXR24137_i (EC 3.2.2.27), encoded by MetaCyc_GHMW_540_MONOMER or MetaCyc_GHMW_718_MONOMER.
- H(+) + picolinate + H2O ⇌ 2-aminomuconic 6-semialdehyde in the intracellular. MNXR56106_i, no gene assigned.
- (S)-4,5-dihydroxypentane-2,3-dione ⇌ (2S,4S)-2-methyl-2,4-dihydroxydihydrofuran-3-one in the intracellular. MNXR20792_i, no gene assigned.
- H2O + (2S,4S)-2-methyl-2,4-dihydroxydihydrofuran-3-one ⇌ (2S,4S)-2-methyl-2,3,3,4-tetrahydroxytetrahydrofuran in the intracellular. MNXR20794_i, no gene assigned.
- (S)-4,5-dihydroxypentane-2,3-dione ⇌ (2R,4S)-2-methyl-2,4-dihydroxydihydrofuran-3-one in the intracellular. MNXR62124_i, no gene assigned.
- H2O + (2R,4S)-2-methyl-2,4-dihydroxydihydrofuran-3-one ⇌ (2R,4S)-2-methyltetrahydrofuran-2,3,3,4-tetrol in the intracellular. MNXR62125_i, no gene assigned.
- a (1->5)-α-L-arabinan oligosaccharide ⇌ an L-arabinan + H2O in the intracellular. MNXR19809_i (EC 3.2.1.99), encoded by MetaCyc_GHMW_562_MONOMER.
- H2O + N-substituted aminoacyl-tRNA ⇌ an N-substituted amino acid + polynucleotide in the intracellular. MNXR61873_i (EC 3.1.1.29), encoded by MetaCyc_GHMW_2625_MONOMER.
- H2O + cis-beta-D-glucosyl-2-hydroxycinnamate ⇌ beta-D-glucose + cis-2-coumarate in the intracellular. MNXR23025_i (EC 3.2.1.21), encoded by MetaCyc_GHMW_319_MONOMER or MetaCyc_GHMW_2313_MONOMER or MetaCyc_GHMW_4813_MONOMER or MetaCyc_GHMW_5308_MONOMER or MetaCyc_GHMW_5398_MONOMER or MetaCyc_GHMW_5898_MONOMER.
- H2O + beta-melibiose ⇌ beta-D-glucose + alpha-D-galactose in the intracellular. MNXR20123_i (EC 3.2.1.22), encoded by MetaCyc_GHMW_6096_MONOMER or MetaCyc_GHMW_6100_MONOMER.
- 2 beta-D-glucose ⇌ beta-cellobiose + H2O in the intracellular. cellobiose glucohydrolase (EC 3.2.1.108, 3.2.1.21, 3.2.1.74), encoded by MetaCyc_GHMW_319_MONOMER or MetaCyc_GHMW_2313_MONOMER or MetaCyc_GHMW_4813_MONOMER or MetaCyc_GHMW_5308_MONOMER or MetaCyc_GHMW_5398_MONOMER or MetaCyc_GHMW_5898_MONOMER.
- H2O + 3'-ketolactose ⇌ beta-D-glucose + 3-keto-beta-D-galactose in the intracellular. 3-Ketolactose galactohydrolase (EC 3.2.1.23), encoded by MetaCyc_GHMW_368_MONOMER or MetaCyc_GHMW_1306_MONOMER or MetaCyc_GHMW_5894_MONOMER.
- H2O + alpha-lactose ⇌ beta-D-glucose + beta-D-galactose in the intracellular. MNXR61892_i (EC 3.2.1.108, 3.2.1.23), encoded by MetaCyc_GHMW_368_MONOMER or MetaCyc_GHMW_1306_MONOMER or MetaCyc_GHMW_5894_MONOMER.
- beta-D-glucose + a non glucosylated glucose acceptor ⇌ beta-D-glucoside + H2O in the intracellular. MNXR49061_i (EC 3.2.1.21), encoded by MetaCyc_GHMW_319_MONOMER or MetaCyc_GHMW_2313_MONOMER or MetaCyc_GHMW_4813_MONOMER or MetaCyc_GHMW_5308_MONOMER or MetaCyc_GHMW_5398_MONOMER or MetaCyc_GHMW_5898_MONOMER.
- H2O + a 1,3-β-D-glucan ⇌ beta-D-glucose + a 1,3-β-D-glucan in the intracellular. MNXR19767_i (EC 3.2.1.39), encoded by MetaCyc_GHMW_550_MONOMER or MetaCyc_GHMW_2920_MONOMER.
- beta-D-galactose ⇌ alpha-D-galactose in the intracellular. MNXR8754_i (EC 5.1.3.3, 5.1.3.-), encoded by MetaCyc_GHMW_3125_MONOMER or MetaCyc_GHMW_373_MONOMER or MetaCyc_GHMW_1910_MONOMER.
- H(+) + alpha-D-galactose 1-phosphate(2-) + ADP ⇌ ATP + alpha-D-galactose in the intracellular. MNXR20373_i (EC 2.7.1.6), encoded by MetaCyc_GHMW_2635_MONOMER.
- stachyose + H2O ⇌ alpha-D-galactose + raffinose in the intracellular. MNXR21524_i (EC 3.2.1.22), encoded by MetaCyc_GHMW_6096_MONOMER or MetaCyc_GHMW_6100_MONOMER.
- H2O + a beta-D-galactoside ⇌ beta-D-galactose + a non galactosylated galactose acceptor in the intracellular. MNXR61701_i (EC 3.2.1.23), encoded by MetaCyc_GHMW_368_MONOMER or MetaCyc_GHMW_1306_MONOMER or MetaCyc_GHMW_5894_MONOMER.
- H2O + XXLG xyloglucan oligosaccharide ⇌ beta-D-galactose + XXXG xyloglucan oligosaccharide in the intracellular. MNXR22116_i (EC 3.2.1.23), encoded by MetaCyc_GHMW_368_MONOMER or MetaCyc_GHMW_1306_MONOMER or MetaCyc_GHMW_5894_MONOMER.
- 2 H2O + XLLG xyloglucan oligosaccharide ⇌ 2 beta-D-galactose + XXXG xyloglucan oligosaccharide in the intracellular. MNXR22118_i (EC 3.2.1.23), encoded by MetaCyc_GHMW_368_MONOMER or MetaCyc_GHMW_1306_MONOMER or MetaCyc_GHMW_5894_MONOMER.
- H2O + XLXG xyloglucan oligosaccharide ⇌ beta-D-galactose + XXXG xyloglucan oligosaccharide in the intracellular. MNXR22117_i (EC 3.2.1.23), encoded by MetaCyc_GHMW_368_MONOMER or MetaCyc_GHMW_1306_MONOMER or MetaCyc_GHMW_5894_MONOMER.
- 3-trans,5-cis-tetradecadienoyl-CoA ⇌ 2-trans,5-cis-tetradecadienoyl-CoA in the intracellular. MNXR63919_i, no gene assigned.
- H2O + 2-trans,5-cis-tetradecadienoyl-CoA ⇌ 3-hydroxy-5-cis-tetradecenoyl-CoA in the intracellular. MNXR24269_i, no gene assigned.
- a cis-2-enoyl-CoA + H2O ⇌ a (3R)-3-hydroxyacyl-CoA in the intracellular. MNXR22956_i (EC 4.2.1.17), encoded by MetaCyc_GHMW_1152_MONOMER.
- H(+) + GMP(3-) + adenosylcobalamin 5'-phosphate ⇌ adenosylcobinamide-GDP + alpha-ribazole 5'-phosphate(2-) in the intracellular. MNXR11325_i (EC 2.7.8.26), encoded by MetaCyc_GHMW_1617_MONOMER.
- H2O + 3-trans,5-cis-tetradecadienoyl-CoA ⇌ H(+) + CoA + 3-trans,5-cis-tetradecadienoate in the intracellular. MNXR63918_i (EC 3.1.2.-), encoded by MetaCyc_GHMW_2287_MONOMER.
- H2O + 1-carboxylatovinyl carboxylatophosphonate(3-) ⇌ 2-phosphono-formylglycerate in the intracellular. MNXR21052_i, encoded by MetaCyc_GHMW_2593_MONOMER.
- H(+) + CMP + phosphate + 2-phosphono-formylglycerate ⇌ 3-phospho-D-glycerate + H2O + CMP-5'-phosphonoformate in the intracellular. MNXR21056_i, no gene assigned.
- a tRNA pseudouridine38-40 ⇌ a tRNA uridine38-40 in the intracellular. MNXR48354_i (EC 5.4.99.12), encoded by MetaCyc_GHMW_1518_MONOMER or MetaCyc_GHMW_4961_MONOMER or MetaCyc_GHMW_4070_MONOMER.
- 5-methyl-5,6,7,8-tetrahydromethanopterin + an oxidized factor F420 ⇌ a reduced cofactor F420 + 5,10-methylenetetrahydromethanopterin(3-) in the intracellular. MNXR20547_i (EC 1.5.99.11), encoded by MetaCyc_GHMW_1115_MONOMER or MetaCyc_GHMW_5696_MONOMER.
- H(+) + an oxidized factor F420 + 5,10-methylenetetrahydromethanopterin(3-) ⇌ a reduced cofactor F420 + 5,10-(methanylylidene)tetrahydromethanopterin(2-) in the intracellular. MNXR19297_i (EC 1.5.99.9), no gene assigned.
- GlcNAc-1,6-anhMurNAc-L-Ala-γ-D-Glu-DAP-D-Ala + H2O ⇌ N-acetyl-β-D-glucosamine(anhydrous)-N-acetylmuramate + L-alanyl-gamma-D-glutamyl-meso-diaminopimelate-D-alanine in the intracellular. MNXR24228_i (EC 3.5.1.28), encoded by MetaCyc_GHMW_245_MONOMER or MetaCyc_GHMW_1143_MONOMER or MetaCyc_GHMW_1148_MONOMER or MetaCyc_GHMW_2542_MONOMER or MetaCyc_GHMW_3217_MONOMER or MetaCyc_GHMW_4557_MONOMER or MetaCyc_GHMW_4764_MONOMER or MetaCyc_GHMW_5500_MONOMER or MetaCyc_GHMW_6516_MONOMER.
- N-acetyl-beta-D-glucosamine + 1,6-anhydro-N-acetyl-beta-muramate ⇌ N-acetyl-β-D-glucosamine(anhydrous)-N-acetylmuramate + H2O in the intracellular. MNXR63890_i (EC 3.2.1.52), encoded by MetaCyc_GHMW_2455_MONOMER.
- ADP + single-stranded DNA + phosphate ⇌ a supercoiled duplex DNA + ATP in the intracellular. MNXR63871_i, encoded by MetaCyc_GHMW_2464_MONOMER or MetaCyc_GHMW_3388_MONOMER or MetaCyc_GHMW_3960_MONOMER or MetaCyc_GHMW_4136_MONOMER or MetaCyc_GHMW_4865_MONOMER or MetaCyc_GHMW_5046_MONOMER or MetaCyc_GHMW_6460_MONOMER.
- a 3'-terminal unsaturated sugar + a 5'-phosphopolynucleotide ⇌ a DNA containing abasic site in the intracellular. MNXR20028_i (EC 4.2.99.18), encoded by MetaCyc_GHMW_3062_MONOMER or MetaCyc_GHMW_5011_MONOMER or MetaCyc_GHMW_6278_MONOMER.
- ATP + double-stranded DNA ⇌ a negatively supercoiled DNA + ADP + phosphate in the intracellular. MNXR61838_i (EC 5.99.1.3), encoded by MetaCyc_GHMW_3351_MONOMER or MetaCyc_GHMW_3352_MONOMER or MetaCyc_GHMW_5074_MONOMER or MetaCyc_GHMW_5084_MONOMER.
- a negatively supercoiled DNA ⇌ a relaxed DNA in the intracellular. MNXR20040_i (EC 5.99.1.2), encoded by MetaCyc_GHMW_3036_MONOMER.
- cellodextrin ⇌ cellulose + H2O in the intracellular. MNXR49662_i (EC 3.2.1.4), encoded by MetaCyc_GHMW_95_MONOMER or MetaCyc_GHMW_237_MONOMER or MetaCyc_GHMW_266_MONOMER or MetaCyc_GHMW_383_MONOMER or MetaCyc_GHMW_465_MONOMER or MetaCyc_GHMW_483_MONOMER or MetaCyc_GHMW_532_MONOMER or MetaCyc_GHMW_562_MONOMER or MetaCyc_GHMW_820_MONOMER or MetaCyc_GHMW_1330_MONOMER or MetaCyc_GHMW_1456_MONOMER or MetaCyc_GHMW_2112_MONOMER or MetaCyc_GHMW_2258_MONOMER or MetaCyc_GHMW_2919_MONOMER or MetaCyc_GHMW_3214_MONOMER or MetaCyc_GHMW_3786_MONOMER or MetaCyc_GHMW_3848_MONOMER or MetaCyc_GHMW_4179_MONOMER or MetaCyc_GHMW_4395_MONOMER or MetaCyc_GHMW_4405_MONOMER or MetaCyc_GHMW_4546_MONOMER or MetaCyc_GHMW_4647_MONOMER or MetaCyc_GHMW_4700_MONOMER or MetaCyc_GHMW_4795_MONOMER or MetaCyc_GHMW_4814_MONOMER or MetaCyc_GHMW_4815_MONOMER or MetaCyc_GHMW_4832_MONOMER or MetaCyc_GHMW_4936_MONOMER or MetaCyc_GHMW_5313_MONOMER or MetaCyc_GHMW_5349_MONOMER or MetaCyc_GHMW_5542_MONOMER or MetaCyc_GHMW_5710_MONOMER or MetaCyc_GHMW_5892_MONOMER or MetaCyc_GHMW_5899_MONOMER or MetaCyc_GHMW_5926_MONOMER or MetaCyc_GHMW_6524_MONOMER or MetaCyc_GHMW_6543_MONOMER or MetaCyc_GHMW_6579_MONOMER or MetaCyc_GHMW_6602_MONOMER.
- double-stranded DNA ⇌ a 5'-phosphooligonucleotide in the intracellular. MNXR63859_i (EC 3.1.11.5), encoded by MetaCyc_GHMW_2199_MONOMER.
- peptidylproline (ω = 180) ⇌ peptidylproline (ω = 0) in the intracellular. MNXR49336_i (EC 5.2.1.8), encoded by MetaCyc_GHMW_393_MONOMER or MetaCyc_GHMW_593_MONOMER or MetaCyc_GHMW_918_MONOMER or MetaCyc_GHMW_1080_MONOMER or MetaCyc_GHMW_1079_MONOMER or MetaCyc_GHMW_3340_MONOMER.
- 1-ammonio-1-deoxy-scyllo-inositol + 2-oxoglutaramate ⇌ L-glutamine zwitterion + 2D-2,3,5/4,6-pentahydroxycyclohexanone in the intracellular. MNXR36807_i (EC 2.6.1.50), no gene assigned.
- beta-lactam + H2O ⇌ a substituted β-amino acid in the intracellular. beta-Lactamhydrolase (EC 3.5.2.6), encoded by MetaCyc_GHMW_98_MONOMER or MetaCyc_GHMW_264_MONOMER or MetaCyc_GHMW_1007_MONOMER or MetaCyc_GHMW_1890_MONOMER or MetaCyc_GHMW_2212_MONOMER or MetaCyc_GHMW_2660_MONOMER or MetaCyc_GHMW_3186_MONOMER or MetaCyc_GHMW_3395_MONOMER or MetaCyc_GHMW_3881_MONOMER or MetaCyc_GHMW_5181_MONOMER or MetaCyc_GHMW_6453_MONOMER or MetaCyc_GHMW_6459_MONOMER.
- N-acyl-D-glucosamine 6-phosphate ⇌ an N-acyl-D-mannosamine 6-phosphate in the intracellular. MNXR36979_i (EC 5.1.3.9), encoded by MetaCyc_GHMW_5448_MONOMER.
- single-stranded DNA ⇌ a short RNA Segment in the intracellular. MNXR63873_i (EC 2.7.7.-), encoded by MetaCyc_GHMW_1723_MONOMER or MetaCyc_GHMW_1941_MONOMER or MetaCyc_GHMW_3441_MONOMER or MetaCyc_GHMW_3906_MONOMER or MetaCyc_GHMW_4880_MONOMER.
- AP site on DNA created by glycosylase in repair process: ⇌ AP site removed from DNA in the intracellular. RXN0-2582, encoded by MetaCyc_GHMW_1559_MONOMER.
- an AP(apurinic or apyrimidinic) site created by glycosylic bond cleavage ⇌ AP site removed from DNA in the intracellular. MNXR19648_i (EC 3.1.21.2), encoded by MetaCyc_GHMW_1559_MONOMER.
- (6R)-5,10-methenyltetrahydrofolate + ADP + phosphate ⇌ (6S)-5-formyltetrahydrofolate(2-) + ATP in the intracellular. MNXR2316_i (EC 6.3.3.2), encoded by MetaCyc_GHMW_2683_MONOMER.
- 2 H(+) + streptomycin 6-phosphate(1+) ⇌ dihydrostreptomycin 6-phosphate(1+) in the intracellular. MNXR23829_i, no gene assigned.
- H(+) + CDP + dihydrostreptomycin 6-phosphate(1+) ⇌ CDP-N-methyl-L-glucosamine + O-(1->4)-alpha-L-dihydrostreptosylstreptidine 6-phosphate zwitterion in the intracellular. MNXR63753_i, no gene assigned.
- CDP-D-glucose(2-) ⇌ CDP-N-methyl-L-glucosamine in the intracellular. MNXR23827_i, no gene assigned.
- chitosan ⇌ a chitosan fragment in the intracellular. MNXR36879_i (EC 3.2.1.132), encoded by MetaCyc_GHMW_5539_MONOMER or MetaCyc_GHMW_5540_MONOMER or MetaCyc_GHMW_5969_MONOMER.
- H2O + 4-coumaroyl-CoA ⇌ 3-(4-hydroxyphenyl)-3-hydroxy-propionyl-CoA in the intracellular. MNXR21330_i (EC 4.2.1.17), encoded by MetaCyc_GHMW_1152_MONOMER.
- an AP(apurinic or apyrimidinic) site created by glycosylic bond cleavage ⇌ a damaged DNA (purine or pyrimidine) in the intracellular. MNXR24139_i (EC 3.2.2.23), encoded by MetaCyc_GHMW_4872_MONOMER.
- H2O + hyaluronate ⇌ hyaluronate in the intracellular. MNXR36894_i (EC 3.2.1.35), encoded by MetaCyc_GHMW_2105_MONOMER.
- H(+) + Cob(II)alamin + N-acetyl-phophinothricin tripeptide ⇌ N-acetyl-demethylphophinothricin tripeptide + methylcobalamin in the intracellular. MNXR62222_i, no gene assigned.
- H2O + chitin ⇌ chitodextrin in the intracellular. MNXR61689_i (EC 3.2.1.14), encoded by MetaCyc_GHMW_81_MONOMER or MetaCyc_GHMW_848_MONOMER or MetaCyc_GHMW_864_MONOMER or MetaCyc_GHMW_3109_MONOMER or MetaCyc_GHMW_3110_MONOMER or MetaCyc_GHMW_5757_MONOMER or MetaCyc_GHMW_5847_MONOMER.
- H2O + chitodextrin ⇌ beta-D-GlcpNAc-(1->4)-beta-D-GlcpNAc-(1->4)-beta-D-GlcpNAc in the intracellular. MNXR62644_i (EC 3.2.1.14), encoded by MetaCyc_GHMW_81_MONOMER or MetaCyc_GHMW_848_MONOMER or MetaCyc_GHMW_864_MONOMER or MetaCyc_GHMW_3109_MONOMER or MetaCyc_GHMW_3110_MONOMER or MetaCyc_GHMW_5757_MONOMER or MetaCyc_GHMW_5847_MONOMER.
- H(+) + D-xylulose 5-phosphate(2-) + ADP ⇌ ATP + D-xylulose in the intracellular. MNXR5372_i (EC 2.7.1.17), encoded by MetaCyc_GHMW_5910_MONOMER.
- aldehydo-D-xylose ⇌ D-xylulose in the intracellular. MNXR32942_i (EC 5.3.1.5), encoded by MetaCyc_GHMW_5312_MONOMER or MetaCyc_GHMW_5911_MONOMER.
- a 3' half-tRNA molecule with a hydroxyl on its 5' end ⇌ a ligated tRNA in the intracellular. MNXR24190_i (EC 6.5.1.-), encoded by MetaCyc_GHMW_164_MONOMER.
- H2O + N-acetyl-α-D-glucosaminyl-[glycoprotein] ⇌ N-acetyl-alpha-D-galactosamine + MNXM39799_i in the intracellular. MNXR61710_i (EC 3.2.1.49), encoded by MetaCyc_GHMW_605_MONOMER.
- H2O + a (1→4)-β-D-xylan ⇌ xylotetraose in the intracellular. MNXR61727_i (EC 3.2.1.8), encoded by MetaCyc_GHMW_359_MONOMER.
- H2O + xylotetraose ⇌ beta-D-xylose in the intracellular. MNXR61705_i (EC 3.2.1.37), encoded by MetaCyc_GHMW_5241_MONOMER.
- an insertion sequence element IS30 ⇌ an insertion sequence IS30 with integrated transposon in the intracellular. MNXR24206_i (EC 2.7.7.-), encoded by MetaCyc_GHMW_2144_MONOMER.
- H(+) + N-acetyl-D-glucosamine 6-phosphate + ADP ⇌ N-acetyl-beta-D-glucosamine + ATP in the intracellular. MNXR20567_i (EC 2.7.1.59), encoded by MetaCyc_GHMW_3776_MONOMER.
- H2O + an N-acetyl-D-galactosalaminyl-[glycoprotein] ⇌ Polysaccharide + N-acetyl-beta-D-galactosamine in the intracellular. MNXR62415_i (EC 3.2.1.52), encoded by MetaCyc_GHMW_2455_MONOMER.
- glycolaldehyde + 2-amino-6-(hydroxymethyl)-7,8-dihydropteridin-4-ol ⇌ 7,8-dihydromonapterin in the intracellular. MNXR62226_i (EC 4.1.2.25), encoded by MetaCyc_GHMW_2889_MONOMER.
- cyclobutadipyrimidine ⇌ DNA-Adjacent-Pyrimidines in the intracellular. MNXR61929_i (EC 4.1.99.3), encoded by MetaCyc_GHMW_6175_MONOMER.
- H(+) + serine zwitterion + phosphate ⇌ H(+) + O-phosphonatooxyserine(2-) + H2O in the intracellular. MNXR56429_i (EC 3.1.3.3), encoded by MetaCyc_GHMW_1247_MONOMER.
- all-trans-3,4-didehydrolycopene ⇌ torulene in the intracellular. MNXR21834_i (EC 2.5.1.32), encoded by MetaCyc_GHMW_5237_MONOMER or MetaCyc_GHMW_6006_MONOMER.
- AMP + RNase II substrate with no poly-A tail ⇌ RNase II poly-A substrate mRNA in the intracellular. MNXR24324_i (EC 3.1.13.1), encoded by MetaCyc_GHMW_1983_MONOMER.
- H2O + Asn-tRNA(Asn) ⇌ 2 H(+) + L-asparagine zwitterion + tRNA(Asn) in the intracellular. MNXR62606_i (EC 3.1.1.29), encoded by MetaCyc_GHMW_2625_MONOMER.
- 5,10-methenyl-tetrahydropteroyl-[γ-Glu](n) + H2O ⇌ an N10-formyl-tetrahydrofolate in the intracellular. MNXR22733_i (EC 3.5.4.9), encoded by MetaCyc_GHMW_4154_MONOMER.
- H2O + a (1->5)-α-L-arabinan oligosaccharide ⇌ beta-L-arabinofuranose in the intracellular. MNXR61714_i (EC 3.2.1.55), encoded by MetaCyc_GHMW_380_MONOMER or MetaCyc_GHMW_5248_MONOMER.
- H(+) + 2,4-dinitrophenyl-S-glutathione + Cl(-) ⇌ 1-chloro-2,4-dinitrobenzene + glutathione in the intracellular. MNXR61974_i (EC 2.5.1.18), encoded by MetaCyc_GHMW_5516_MONOMER.
- hypoglycin A + glutathione ⇌ hypoglycin B + L-cysteinylglycine in the intracellular. MNXR23659_i (EC 2.3.2.2), encoded by MetaCyc_GHMW_5671_MONOMER.
- glutathione + RX ⇌ HX + a glutathione-toxin conjugate in the intracellular. MNXR20437_i (EC 2.5.1.18), encoded by MetaCyc_GHMW_5516_MONOMER.
- starch + H2O ⇌ a large-branched glucan in the intracellular. MNXR22478_i (EC 3.2.1.1), encoded by MetaCyc_GHMW_360_MONOMER or MetaCyc_GHMW_1656_MONOMER or MetaCyc_GHMW_1663_MONOMER or MetaCyc_GHMW_5767_MONOMER or MetaCyc_GHMW_6369_MONOMER.
- H(+) + butyrate + 1,2-dibutyrin ⇌ tributyrin + H2O in the intracellular. MNXR10776_i (EC 3.1.1.13, 3.1.1.2, 3.1.1.3), no gene assigned.
- (S)-methylmalonyl-CoA ⇌ (R)-methylmalonyl-CoA in the intracellular. MNXR62032_i (EC 5.1.99.1), encoded by MetaCyc_GHMW_4666_MONOMER.
- H(+) + a kanamycin-3-phosphate + ADP ⇌ kanamycins + ATP in the intracellular. MNXR20475_i (EC 2.7.1.95), encoded by MetaCyc_GHMW_156_MONOMER or MetaCyc_GHMW_165_MONOMER or MetaCyc_GHMW_244_MONOMER or MetaCyc_GHMW_966_MONOMER or MetaCyc_GHMW_1140_MONOMER or MetaCyc_GHMW_2711_MONOMER or MetaCyc_GHMW_2917_MONOMER or MetaCyc_GHMW_2926_MONOMER or MetaCyc_GHMW_3290_MONOMER or MetaCyc_GHMW_3684_MONOMER or MetaCyc_GHMW_3714_MONOMER or MetaCyc_GHMW_4709_MONOMER or MetaCyc_GHMW_5405_MONOMER.
- DNA combined with exogenous DNA to form a recombinational junction ⇌ resolution of recombinational junction formation of two intact strands in the intracellular. MNXR19655_i (EC 3.1.22.4), encoded by MetaCyc_GHMW_907_MONOMER or MetaCyc_GHMW_927_MONOMER.
- ATP + cob(I)yrinate a,c-diamide ⇌ adenosylcob(III)yrinate a,c-diamide + triphosphate(4-) in the intracellular. MNXR62102_i (EC 2.5.1.17), encoded by MetaCyc_GHMW_1292_MONOMER or MetaCyc_GHMW_4651_MONOMER.
- H2O + adenosylcobalamin 5'-phosphate ⇌ adenosylcobalamin + phosphate in the intracellular. MNXR9339_i (EC 3.1.3.73), encoded by MetaCyc_GHMW_2009_MONOMER.
- 4 H(+) + phthalate(2-) + 2,2'-disulfonyl azobenzene + 3-[(4-amino-6-chloro-1,3,5-triazin-2-yl)amino]benzenesulfonate ⇌ Reactive Blue 5 + hydrogen peroxide in the intracellular. MNXR21736_i (EC 1.11.1.19), encoded by MetaCyc_GHMW_3432_MONOMER.
- a DNA containing a apyrimidinic site ⇌ a damaged DNA pyrimidine in the intracellular. MNXR24138_i (EC 4.2.99.18), encoded by MetaCyc_GHMW_3062_MONOMER or MetaCyc_GHMW_5011_MONOMER or MetaCyc_GHMW_6278_MONOMER.
- H2O + hyaluronate ⇌ hyaluronate β1,4 oligosaccharide in the intracellular. MNXR36895_i (EC 3.2.1.36), encoded by MetaCyc_GHMW_2105_MONOMER.
- H2O + dermatan sulfate ⇌ dermatan sulfate disaccharide in the intracellular. MNXR37433_i (EC 3.2.1.35), encoded by MetaCyc_GHMW_2105_MONOMER.
- H2O + a plant arabinogalactan type I ⇌ a galactotetraose in the intracellular. MNXR61729_i (EC 3.2.1.89), encoded by MetaCyc_GHMW_1305_MONOMER.
- a trans-methoxy-C60-meroacyl-[acp] ⇌ a trans-delta18-37-hydroxy-38-methyl-C58:1-[acp] in the intracellular. MNXR24497_i (EC 2.1.1.-), encoded by MetaCyc_GHMW_1063_MONOMER or MetaCyc_GHMW_1064_MONOMER.
- N(6)-acetyl-L-lysine zwitterion + a deacetylated histone ⇌ an acetylated histone in the intracellular. MNXR19964_i (EC 3.5.1.98), encoded by MetaCyc_GHMW_2831_MONOMER.
- ATP + protein polypeptide chain ⇌ a phosphoprotein + ADP in the intracellular. ATP:protein phosphotransferase (EC 2.7.1.13, 2.7.11.1, 2.7.11.10, 2.7.11.11, 2.7.11.12, 2.7.11.13, 2.7.11.17, 2.7.11.21, 2.7.11.22, 2.7.11.24, 2.7.11.25, 2.7.11.30, 2.7.11.8, 2.7.11.9, 2.7.12.1, 2.7.12.2), encoded by MetaCyc_GHMW_2946_MONOMER or MetaCyc_GHMW_2985_MONOMER or MetaCyc_GHMW_268_MONOMER or MetaCyc_GHMW_548_MONOMER or MetaCyc_GHMW_565_MONOMER or MetaCyc_GHMW_584_MONOMER or MetaCyc_GHMW_968_MONOMER or MetaCyc_GHMW_1316_MONOMER or MetaCyc_GHMW_2117_MONOMER or MetaCyc_GHMW_2246_MONOMER or MetaCyc_GHMW_2484_MONOMER or MetaCyc_GHMW_2485_MONOMER or MetaCyc_GHMW_2599_MONOMER or MetaCyc_GHMW_2966_MONOMER or MetaCyc_GHMW_3105_MONOMER or MetaCyc_GHMW_3111_MONOMER or MetaCyc_GHMW_3291_MONOMER or MetaCyc_GHMW_3344_MONOMER or MetaCyc_GHMW_3927_MONOMER or MetaCyc_GHMW_3935_MONOMER or MetaCyc_GHMW_4117_MONOMER or MetaCyc_GHMW_4118_MONOMER or MetaCyc_GHMW_4119_MONOMER or MetaCyc_GHMW_4213_MONOMER or MetaCyc_GHMW_4599_MONOMER or MetaCyc_GHMW_5247_MONOMER or MetaCyc_GHMW_5380_MONOMER or MetaCyc_GHMW_5381_MONOMER or MetaCyc_GHMW_6320_MONOMER.
- a protein with oxidized disulfide bonds ⇌ a protein with reduced sulfide groups in the intracellular. MNXR20312_i, encoded by MetaCyc_GHMW_954_MONOMER or MetaCyc_GHMW_1476_MONOMER or MetaCyc_GHMW_3579_MONOMER.
- glycine + L-tyrosine zwitterion + L-aspartate(1-) + L-lysinium(1+) + L-threonine zwitterion + L-isoleucine zwitterion + L-leucine zwitterion + L-valine zwitterion + L-argininium(1+) + L-asparagine zwitterion + glutamate(1-) + L-glutamine zwitterion + L-proline + L-histidine zwitterion + L-alanine zwitterion + L-serine + L-cysteine zwitterion + L-methionine zwitterion + L-phenylalanine + L-tryptophan zwitterion + AMP + GMP(3-) + CMP + UMP(2-) + dAMP + dGMP(2-) + dCMP(2-) + dTMP + glycogen + ATP → ADP + phosphate + biomass in the biomass. BIOMASS_REACTION, no gene assigned.
- polypeptide ⇌ 2 polypeptide in the intracellular. MNXR19827_i (EC 3.4.11.-, 3.4.11.2, 3.4.21.-), encoded by MetaCyc_GHMW_1453_MONOMER or MetaCyc_GHMW_2088_MONOMER or MetaCyc_GHMW_2093_MONOMER or MetaCyc_GHMW_6388_MONOMER.
- 3-methyladenine + a DNA containing a purinic site ⇌ a DNA with alkylated adenine + H2O in the intracellular. MNXR24216_i (EC 3.2.2.20), encoded by MetaCyc_GHMW_4447_MONOMER.
- a DNA with alkylated adenine ⇌ a DNA containing a purinic site + 3-methyladenine in the intracellular. 3.2.2.20-RXN, encoded by MetaCyc_GHMW_4447_MONOMER.
- a prenyl-P-P-GlcNAc-ManNAc-P-Gro-(P-Gro)n + CDP-glycerol(2-) ⇌ a prenyl-P-P-GlcNAc-ManNAc-P-Gro-(P-Gro)n + CMP in the intracellular. MNXR24798_i (EC 2.7.8.12), encoded by MetaCyc_GHMW_2490_MONOMER or MetaCyc_GHMW_2492_MONOMER or MetaCyc_GHMW_2493_MONOMER or MetaCyc_GHMW_2496_MONOMER or MetaCyc_GHMW_2497_MONOMER.
- ATP + long chain polyphosphate ⇌ long chain polyphosphate + ADP in the intracellular. MNXR20651_i (EC 2.7.4.1), encoded by MetaCyc_GHMW_3653_MONOMER.
- H(+) + 5-(methylsulfanyl)-2,3-dioxopentyl phosphate(2-) ⇌ 5-(methylsulfanyl)-2,3-dioxopentyl phosphate(2-) in the intracellular. MNXR20759_i (EC 5.3.2.5), no gene assigned.